Thiamine metabolism in Enterococcus faecalis D173
Subsystem of AGORA2 Enterococcus faecalis D173, a genome-scale metabolic model of Enterococcus faecalis D173, version 2.01. It holds 9 reactions and 11 genes.

reaction | equation | compartment | EC | gene rule | PMID
tRNA uracil 4-sulfurtransferase | Adenylyl-[ThiS protein] + S-sulfanylcysteine-[IscS protein] + NADPH ⇌ AMP + HS-[IscS protein] + NADP+ + Thiocarboxy-[ThiS protein] | cytosol | - | 1169310.3.2513_15.peg | -
thiazole phosphate synthesis | ATP + L-cysteine + 1-deoxy-D-xylulose 5-phosphate + L-tyrosine → 4-Hydroxy-benzyl alcohol + 4-Methyl-5-(2-phosphoethyl)-thiazole + L-alanine + AMP + CO2 + H2O + H+ + Diphosphate | cytosol | - | unknown genes and (WOS_RS12805 or WOS_RS14200) and unknown genes | -
thiamine-phosphate diphosphorylase | 2-Methyl-4-amino-5-hydroxymethylpyrimidine diphosphate + 4-Methyl-5-(2-phosphoethyl)-thiazole + H+ → Diphosphate + Thiamin monophosphate | cytosol | 2.5.1.3 | WOS_RS15435 | -
Thiamine-phosphate diphosphorylase | 2-Methyl-4-amino-5-hydroxymethylpyrimidine diphosphate + 4-Methyl-5-[2-(phosphonooxy)ethyl]-1,3-thiazole-2-carboxylate + 2 H+ ⇌ CO2 + Diphosphate + Thiamin monophosphate | cytosol | - | 1169310.3.2358_5.peg | -
Thiamin Pyrophosphokinase (Ec 2.7.6.2) | ATP + Thiamin → AMP + H+ + Thiamine diphosphate | cytosol | 2.7.6.2 | WOS_RS17040 | -
thiaminase | H2O + Thiamin → 4-Amino-5-hydroxymethyl-2-methylpyrimidine + 4-Methyl-5-(2-hydroxyethyl)-thiazole + H+ | cytosol | 3.5.99.2 | WOS_RS15390 | -
hydroxymethylpyrimidine kinase (ATP) | 4-Amino-5-hydroxymethyl-2-methylpyrimidine + ATP → 4-Amino-2-methyl-5-phosphomethylpyrimidine + ADP + H+ | cytosol | 2.7.1.49 | WOS_RS15430 | -
phosphomethylpyrimidine kinase | 4-Amino-2-methyl-5-phosphomethylpyrimidine + ATP → 2-Methyl-4-amino-5-hydroxymethylpyrimidine diphosphate + ADP | cytosol | 2.7.4.7 | 1169310.3.2357_18.peg or 1169310.3.236_18.peg | -
hydroxyethylthiazole kinase | 4-Methyl-5-(2-hydroxyethyl)-thiazole + ATP → 4-Methyl-5-(2-phosphoethyl)-thiazole + ADP + H+ | cytosol | 2.7.1.50 | WOS_RS15440 | -

Genes: WOS_RS15440, WOS_RS15430, 1169310.3.2357_18.peg, 1169310.3.236_18.peg, 1169310.3.2513_15.peg, WOS_RS12805, WOS_RS14200, WOS_RS17040, WOS_RS15390, WOS_RS15435, 1169310.3.2358_5.peg